One subsystem of Limosilactobacillus_mucosae_MAG_01_testmultiplegenomes (TheMEMOLab/SalmonMicrobialGenomeAtlas_SMGA), a genome-scale metabolic model of Limosilactobacillus mucosae: 27 reactions and 14 genes.

1. N-Acetyl-D-glucosamine(anhydrous)N-Acetylmuramyl-tripeptide amidase
   N-Acetyl-D-glucosamine(anhydrous)N-Acetylmuramyl-tripeptide + H2O => L-alanine-D-glutamate-meso-2,6-diaminoheptanedioate + N-Acetyl-D-glucosamine(anhydrous)N-Acetylmuramic acid  (cytosol)
   Genes: Limosilactobacillus_mucosae_MAG_01__testmultiplegenomes.RAST.CDS.570

2. anhydrous-N-Acetylmuramyl-tripeptide amidase
   1,6-anhydrous-N-Acetylmuramyl-tripeptide + H2O => L-alanine-D-glutamate-meso-2,6-diaminoheptanedioate + 1,6-anhydrous-N-Acetylmuramate  (cytosol)
   Genes: Limosilactobacillus_mucosae_MAG_01__testmultiplegenomes.RAST.CDS.570

3. anhydrous-N-Acetylmuramyl-tetrapeptide amidase
   1,6-anhydrous-N-Acetylmuramyl-tetrapeptide + H2O => L-alanine-D-glutamate-meso-2,6-diaminoheptanedioate-D-alanine + 1,6-anhydrous-N-Acetylmuramate  (cytosol)
   Genes: Limosilactobacillus_mucosae_MAG_01__testmultiplegenomes.RAST.CDS.570

4. glutamine synthetase (uaaAgld), EC 6.3.1.2
   ATP + Ammonium + Undecaprenyl-diphospho-N-acetylmuramoyl-(N-acetylglucosamine)-L-alanyl-D-glutamyl-L-lysyl-D-alanyl-D-alanine => ADP + H+ + phosphate + Undecaprenyl-diphospho-N-acetylmuramoyl-(N-acetylglucosamine)-L-alanyl-D-glutaminyl-L-lysyl-D-alanyl-D-alanine  (cytosol)
   Genes: Limosilactobacillus_mucosae_MAG_01__testmultiplegenomes.RAST.CDS.646

5. murein D,D-carboxypeptidase (murein5px4p) (periplasm)
   H2O + two disacharide linked murein units, pentapeptide crosslinked tetrapeptide (A2pm->D-ala) (middle of chain) <=> D-alanine + two disacharide linked murein units, tetrapeptide corsslinked tetrapeptide (A2pm->D-ala) (middle of chain)  (cytosol)
   Genes: Limosilactobacillus_mucosae_MAG_01__testmultiplegenomes.RAST.CDS.532 or Limosilactobacillus_mucosae_MAG_01__testmultiplegenomes.RAST.CDS.327 or Limosilactobacillus_mucosae_MAG_01__testmultiplegenomes.RAST.CDS.538

6. murein D,D-carboxypeptidase (murein5p4p) (periplasm)
   H2O + two linked disacharide pentapeptide and tetrapeptide murein units (uncrosslinked, middle of chain) <=> D-alanine + two linked disacharide tetrapeptide murein units (uncrosslinked, middle of chain)  (cytosol)
   Genes: Limosilactobacillus_mucosae_MAG_01__testmultiplegenomes.RAST.CDS.327 or Limosilactobacillus_mucosae_MAG_01__testmultiplegenomes.RAST.CDS.538 or Limosilactobacillus_mucosae_MAG_01__testmultiplegenomes.RAST.CDS.532

7. murein D,D-endopeptidase (murein4px4px4p) (periplasm)
   H2O + three disacharide linked murein units (tetrapeptide crosslinked tetrapeptide (A2pm->D-ala) & tetrapeptide corsslinked tetrapepti... <Preview truncated at 128 characters> <=> three disacharide linked murein units (tetrapeptide crosslinked tetrapeptide (A2pm->D-ala), one uncrosslinked tetrapaptide) (mid... <Preview truncated at 128 characters>  (cytosol)
   Genes: Limosilactobacillus_mucosae_MAG_01__testmultiplegenomes.RAST.CDS.327 or Limosilactobacillus_mucosae_MAG_01__testmultiplegenomes.RAST.CDS.538 or Limosilactobacillus_mucosae_MAG_01__testmultiplegenomes.RAST.CDS.532

8. phosphoglucosamine mutase, EC 5.4.2.10
   D-Glucosamine 1-phosphate <=> D-Glucosamine 6-phosphate  (cytosol)
   Genes: Limosilactobacillus_mucosae_MAG_01__testmultiplegenomes.RAST.CDS.708

9. DTDP-4-Dehydrorhamnose 3, 5-Epimerase, EC 5.1.3.13
   dTDP-4-dehydro-6-deoxy-alpha-D-glucose(2-) => dTDP-4-dehydro-6-deoxy-L-mannose(2-)  (cytosol)

10. Myristoyl-lipoteichoic acid synthesis n=24 linked glucose substituted
   Myristoyllipoteichoic acid (n=24), linked, unsubstituted + 24 UDPglucose <=> 24 H+ + Myristoyllipoteichoic acid (n=24), linked, glucose substituted + 24 UDP  (cytosol)
   Genes: Limosilactobacillus_mucosae_MAG_01__testmultiplegenomes.RAST.CDS.273

11. Palmitoyl-lipoteichoic acid synthesis n=24 linked glucose substituted
   Palmitoyllipoteichoic acid (n=24), linked, unsubstituted + 24 UDPglucose <=> 24 H+ + Palmitoyllipoteichoic acid (n=24), linked, glucose substituted + 24 UDP  (cytosol)
   Genes: Limosilactobacillus_mucosae_MAG_01__testmultiplegenomes.RAST.CDS.273

12. Stearoyl-lipoteichoic acsd synthesis n=24 linked glucose substituted
   Stearoyllipoteichoic acid (n=24), linked, unsubstituted + 24 UDPglucose <=> 24 H+ + Stearoyllipoteichoic acid (n=24), linked, glucose substituted + 24 UDP  (cytosol)
   Genes: Limosilactobacillus_mucosae_MAG_01__testmultiplegenomes.RAST.CDS.273

13. Isotetradecanoyl-lipoteichoic acid synthesis n=24 linked glucose substituted
   Isotetradecanoyllipoteichoic acid (n=24), linked, unsubstituted + 24 UDPglucose <=> 24 H+ + Isotetradecanoyllipoteichoic acid (n=24), linked, glucose substituted + 24 UDP  (cytosol)
   Genes: Limosilactobacillus_mucosae_MAG_01__testmultiplegenomes.RAST.CDS.273

14. Isohexadecanoyl-lipoteichoic acid synthesis n=24 linked glucose substituted
   Isohexadecanoyllipoteichoic acid (n=24), linked, unsubstituted + 24 UDPglucose <=> 24 H+ + Isohexadecanoyllipoteichoic acid (n=24), linked, glucose substituted + 24 UDP  (cytosol)
   Genes: Limosilactobacillus_mucosae_MAG_01__testmultiplegenomes.RAST.CDS.273

15. UDP-N-acetylenolpyruvoylglucosamine reductase, EC 1.3.1.98
   H+ + NADPH + UDP-N-acetyl-3-O-(1-carboxyvinyl)-D-glucosamine => NADP+ + UDP-N-acetylmuramate  (cytosol)
   Genes: Limosilactobacillus_mucosae_MAG_01__testmultiplegenomes.RAST.CDS.704

16. UDP-N-acetylmuramoyl-L-alanine synthetase, EC 6.3.2.8
   L-alanine + ATP + UDP-N-acetylmuramate => ADP + H+ + phosphate + UDP-N-acetylmuramoyl-L-alanine  (cytosol)
   Genes: Limosilactobacillus_mucosae_MAG_01__testmultiplegenomes.RAST.CDS.476

17. UDP-N-acetylmuramoyl-L-alanyl-D-glutamate synthetase, EC 6.3.2.9
   ATP + D-Glutamate + UDP-N-acetylmuramoyl-L-alanine => ADP + H+ + phosphate + UDP-N-acetylmuramoyl-L-alanyl-D-glutamate  (cytosol)
   Genes: Limosilactobacillus_mucosae_MAG_01__testmultiplegenomes.RAST.CDS.140

18. UDP-N-acetylmuramoyl-L-alanyl-D-glutamyl-meso-2,6-diaminopimelate synthetase, EC 6.3.2.13
   meso-2,6-Diaminoheptanedioate + ATP + UDP-N-acetylmuramoyl-L-alanyl-D-glutamate => ADP + H+ + phosphate + UDP-N-acetylmuramoyl-L-alanyl-D-gamma-glutamyl-meso-2,6-diaminopimelate  (cytosol)

19. UDP-N-acetylmuramoyl-L-alanyl-D-glutamyl-meso-2,6-diaminopimeloyl-D-alanyl-D-alanine synthetase, EC 6.3.2.10
   D-Alanyl-D-alanine + ATP + UDP-N-acetylmuramoyl-L-alanyl-D-gamma-glutamyl-meso-2,6-diaminopimelate => ADP + H+ + phosphate + UDP-N-acetylmuramoyl-L-alanyl-D-glutamyl-meso-2,6-diaminopimeloyl-D-alanyl-D-alanine  (cytosol)

20. phospho-N-acetylmuramoyl-pentapeptide-transferase (meso-2,6-diaminopimelate), EC 2.7.8.13
   Undecaprenyl phosphate + UDP-N-acetylmuramoyl-L-alanyl-D-glutamyl-meso-2,6-diaminopimeloyl-D-alanyl-D-alanine => Undecaprenyl-diphospho-N-acetylmuramoyl-L-alanyl-D-glutamyl-meso-2,6-diaminopimeloyl-D-alanyl-D-alanine + UMP  (cytosol)
   Genes: Limosilactobacillus_mucosae_MAG_01__testmultiplegenomes.RAST.CDS.139

21. UDP-N-acetylglucosamine-N-acetylmuramyl-(pentapeptide)pyrophosphoryl-undecaprenol N-acetylglucosamine transferase, EC 2.4.1.227
   UDP-N-acetyl-alpha-D-glucosamine(2-) + Undecaprenyl-diphospho-N-acetylmuramoyl-L-alanyl-D-glutamyl-meso-2,6-diaminopimeloyl-D-alanyl-D-alanine => H+ + Undecaprenyl-diphospho-N-acetylmuramoyl-(N-acetylglucosamine)-L-ala-D-glu-meso-2,6-diaminopimeloyl-D-ala-D-ala + UDP  (cytosol)
   Genes: Limosilactobacillus_mucosae_MAG_01__testmultiplegenomes.RAST.CDS.141

22. glutamine synthetase (uaagmda), EC 6.3.1.2
   ATP + Ammonium + Undecaprenyl-diphospho-N-acetylmuramoyl-(N-acetylglucosamine)-L-ala-D-glu-meso-2,6-diaminopimeloyl-D-ala-D-ala => ADP + H+ + phosphate + Undecaprenyl-diphospho-N-acetylmuramoyl-(N-acetylglucosamine)-L-alanyl-D-glutaminyl-meso-2,6-diaminopimeloyl-D-alanyl-D-alanine  (cytosol)
   Genes: Limosilactobacillus_mucosae_MAG_01__testmultiplegenomes.RAST.CDS.646

23. Peptidoglycan subunit synthesis
   Peptidoglycan polymer (n-1 subunits) + H+ + Undecaprenyl-diphospho-N-acetylmuramoyl-(N-acetylglucosamine)-L-ala-D-glu-meso-2,6-diaminopimeloyl-D-ala-D-ala => Peptidoglycan polymer (n subunits) + CO2 + Undecaprenyl diphosphate  (cytosol)
   Genes: Limosilactobacillus_mucosae_MAG_01__testmultiplegenomes.RAST.CDS.608 or Limosilactobacillus_mucosae_MAG_01__testmultiplegenomes.RAST.CDS.624

24. undecaprenyl-diphosphatase
   H2O + Undecaprenyl diphosphate => H+ + phosphate + Undecaprenyl phosphate  (cytosol)

25. phospho-N-acetylmuramoyl-pentapeptide-transferase (gamma-glutamate), EC 2.7.8.13
   UDP-N-acetylmuramoyl-L-alanyl-gamma-D-glutamyl-L-lysyl-D-alanyl-D-alanine + Undecaprenyl phosphate => Undecaprenyl-diphospho-N-acetylmuramoyl-L-alanyl-gamma-D-glutamyl-L-lysyl-D-alanyl-D-alanine + UMP  (cytosol)
   Genes: Limosilactobacillus_mucosae_MAG_01__testmultiplegenomes.RAST.CDS.139

26. UDP-N-acetylglucosamine-N-acetylmuramyl-(pentapeptide)pyrophosphoryl-undecaprenol N-acetylglucosamine transferase, EC 2.4.1.227
   Undecaprenyl-diphospho-N-acetylmuramoyl-L-alanyl-gamma-D-glutamyl-L-lysyl-D-alanyl-D-alanine + UDP-N-acetyl-alpha-D-glucosamine(2-) => H+ + Undecaprenyl-diphospho-N-acetylmuramoyl-(N-acetylglucosamine)-L-alanyl-gamma-D-glutamyl-L-lysyl-D-alanyl-D-alanine + UDP  (cytosol)
   Genes: Limosilactobacillus_mucosae_MAG_01__testmultiplegenomes.RAST.CDS.141

27. glutamine synthetase (uaaGgla), EC 6.3.1.2, 6.3.5.-
   ATP + Ammonium + Undecaprenyl-diphospho-N-acetylmuramoyl-(N-acetylglucosamine)-L-alanyl-gamma-D-glutamyl-L-lysyl-D-alanyl-D-alanine => ADP + H+ + phosphate + Undecaprenyl-diphospho-N-acetylmuramoyl-(N-acetylglucosamine)-L-alanyl-D-isoglutaminyl-L-lysyl-D-alanyl-D-alanine  (cytosol)
   Genes: Limosilactobacillus_mucosae_MAG_01__testmultiplegenomes.RAST.CDS.646

Subsystem: Cell wall biosynthesis